One subsystem of SRR9219915.asm1 (Gibbons-Lab/2021_microbiome_course_data), a genome-scale metabolic model of an organism or community that the file does not name: 98 reactions and 68 genes.
The model file names no subsystems; reactions are grouped by the subsystem or pathway that their identifiers have in BiGG, VMH, KEGG or MetaCyc, so a group may be only a fragment of its pathway.

- Chorismate + L-Glutamine => 4-amino-4-deoxychorismate + L-Glutamate in the cytosol. 4-amino-4-deoxychorismate synthase (EC 2.6.1.85), encoded by k141_17_36 or k141_27_108 or (k141_17_36 and k141_27_108). Rhea 11672, 11673; KEGG R01716; MetaNetX MNXR95440.
- 4-amino-4-deoxychorismate => 4-Aminobenzoate + H+ + Pyruvate in the cytosol. 4-aminobenzoate synthase (EC 4.1.3.38), encoded by k141_17_36 or k141_27_301. Rhea 16201, 16202; KEGG R05553; MetaNetX MNXR95436.
- 4-Aminobenzoate + 6-hydroxymethyl-dihydropterin pyrophosphate => Dihydropteroate + Diphosphate in the cytosol. Dihydropteroate synthase (EC 2.5.1.15), encoded by k141_17_439. Rhea 19949, 19950; KEGG R03067; MetaNetX MNXR140085.
- ATP + Dihydropteroate + L-Glutamate => ADP + 7,8-Dihydrofolate + H+ + Phosphate in the cytosol. Dihydrofolate synthase (EC 6.3.2.12, 6.3.2.17), encoded by k141_9_115. Rhea 23584, 23585; KEGG R02237; MetaNetX MNXR140043.
- 7,8-Dihydrofolate + H+ + Nicotinamide adenine dinucleotide phosphate - reduced <=> Nicotinamide adenine dinucleotide phosphate + 5,6,7,8-Tetrahydrofolate in the cytosol. Dihydrofolate reductase (EC 1.5.1.3), encoded by k141_17_416 or k141_17_417 or k141_17_439. Rhea 15009, 15010; KEGG R00939; MetaNetX MNXR97401.
- Glyceraldehyde 3-phosphate + H+ + Pyruvate => CO2 + 1-deoxy-D-xylulose 5-phosphate in the cytosol. 1-deoxy-D-xylulose 5-phosphate synthase (EC 2.2.1.7), encoded by k141_27_519. Rhea 12605, 12606; KEGG R05636; MetaNetX MNXR97831.
- 1-deoxy-D-xylulose 5-phosphate + H+ + Nicotinamide adenine dinucleotide phosphate - reduced => 2-C-methyl-D-erythritol 4-phosphate + Nicotinamide adenine dinucleotide phosphate in the cytosol. 1-deoxy-D-xylulose reductoisomerase (EC 1.1.1.267), encoded by k141_9_197. Rhea 13717, 13718; KEGG R05688; MetaNetX MNXR97830.
- 2-C-methyl-D-erythritol 4-phosphate + CTP + H+ => 4-(cytidine 5'-diphospho)-2-C-methyl-D-erythritol + Diphosphate in the cytosol. 2-C-methyl-D-erythritol 4-phosphate cytidylyltransferase (EC 2.7.7.60), encoded by k141_17_287. Rhea 13429, 13430; KEGG R05633; MetaNetX MNXR96807.
- 4-(cytidine 5'-diphospho)-2-C-methyl-D-erythritol + ATP => 2-phospho-4-(cytidine 5'-diphospho)-2-C-methyl-D-erythritol + ADP + H+ in the cytosol. 4-(cytidine 5'-diphospho)-2-C-methyl-D-erythritol kinase (EC 2.7.1.148), encoded by k141_24_6. Rhea 18437, 18438; KEGG R05634; MetaNetX MNXR96558.
- 2-phospho-4-(cytidine 5'-diphospho)-2-C-methyl-D-erythritol => 2-C-methyl-D-erythritol 2,4-cyclodiphosphate + CMP in the cytosol. 2-C-methyl-D-erythritol 2,4-cyclodiphosphate synthase (EC 4.6.1.12), encoded by k141_27_339. Rhea 23864, 23865; KEGG R05637; MetaNetX MNXR101424.
- 2-C-methyl-D-erythritol 2,4-cyclodiphosphate + Nicotinamide adenine dinucleotide - reduced => 1-hydroxy-2-methyl-2-(E)-butenyl 4-diphosphate + H2O + Nicotinamide adenine dinucleotide in the cytosol. 2C-methyl-D-erythritol 2,4 cyclodiphosphate dehydratase, encoded by k141_9_196. MetaNetX MNXR101448.
- 1-hydroxy-2-methyl-2-(E)-butenyl 4-diphosphate + H+ + Nicotinamide adenine dinucleotide - reduced => Dimethylallyl diphosphate + H2O + Nicotinamide adenine dinucleotide in the cytosol. 1-hydroxy-2-methyl-2-(E)-butenyl 4-diphosphate reductase (dmpp) (EC 1.17.1.2), encoded by k141_27_334 or k141_9_109. MetaNetX MNXR97524.
- Dimethylallyl diphosphate + Isopentenyl diphosphate => Geranyl diphosphate + Diphosphate in the cytosol. Dimethylallyltranstransferase (EC 2.5.1.1), encoded by k141_9_49. Rhea 22408, 22409; KEGG R01658; MetaNetX MNXR97512.
- Geranyl diphosphate + Isopentenyl diphosphate => Farnesyl diphosphate + Diphosphate in the cytosol. Geranyltranstransferase (EC 2.5.1.10), encoded by k141_9_193 or k141_9_49. Rhea 19361, 19362; KEGG R02003; MetaNetX MNXR99634.
- Farnesyl diphosphate + 5 Isopentenyl diphosphate => All-trans-Octaprenyl diphosphate + 5 Diphosphate in the cytosol. Octaprenyl pyrophosphate synthase (EC 2.5.1.90), encoded by k141_9_49. Rhea 27798, 27799; KEGG R09248; MetaNetX MNXR102153.
- 1,4-Dihydroxy-2-naphthoate + All-trans-Octaprenyl diphosphate => 2-Demethylmenaquinone 8 + CO2 + H+ + Diphosphate in the cytosol. 1,4-dihydroxy-2-naphthoate octaprenyltransferase, encoded by k141_17_405. MetaNetX MNXR97406.
- 2-Demethylmenaquinone 8 + S-Adenosyl-L-methionine => S-Adenosyl-L-homocysteine + H+ + Menaquinone 8 in the cytosol. S-adenosylmethione:2-demethylmenaquinone methyltransferase, no gene assigned. MetaNetX MNXR95823.
- L-Aspartate + Menaquinone 8 => H+ + Iminoaspartate + Menaquinol 8 in the cytosol. L-aspartate oxidase, no gene assigned. Rhea 29191, 29192; MetaNetX MNXR96092.
- Dihydroxyacetone phosphate + Iminoaspartate => 2 H2O + Phosphate + Quinolinate in the cytosol. Quinolinate synthase (EC 2.5.1.72), no gene assigned. Rhea 25888, 25889; KEGG R04292; MetaNetX MNXR103400.
- 2 H+ + 5-Phospho-alpha-D-ribose 1-diphosphate + Quinolinate => CO2 + Nicotinate D-ribonucleotide + Diphosphate in the cytosol. Nicotinate-nucleotide diphosphorylase (carboxylating) (EC 2.4.2.19), no gene assigned. Rhea 12733, 12734; KEGG R03348; MetaNetX MNXR101980.
- 1,4-Dihydroxy-2-naphthoate + H+ + All-trans-Octaprenyl diphosphate => 2-Demethylmenaquinol 8 + CO2 + Diphosphate in the cytosol. 1,4-dihydroxy-2-naphthoate octaprenyltransferase (EC 2.5.1.74), encoded by k141_17_405. Rhea 30099, 30100; MetaNetX MNXR97408.
- 4-Hydroxybenzoate + All-trans-Octaprenyl diphosphate => 3-Octaprenyl-4-hydroxybenzoate + Diphosphate in the cytosol. Hydroxybenzoate octaprenyltransferase (EC 2.5.1.39), no gene assigned. Rhea 27782, 27783; KEGG R05615; MetaNetX MNXR100566.
- 3-Octaprenyl-4-hydroxybenzoate + H+ => 2-Octaprenylphenol + CO2 in the cytosol. Octaprenyl-hydroxybenzoate decarboxylase (EC 4.1.1.98), no gene assigned. Rhea 27778, 27779; KEGG R04986; MetaNetX MNXR102201.
- 2-Octaprenylphenol + 0.5 O2 => 2-Octaprenyl-6-hydroxyphenol in the cytosol. 2-Octaprenylphenol hydroxylase, encoded by k141_17_124. MetaNetX MNXR102203.
- Farnesyl diphosphate + 8 Isopentenyl diphosphate + H+ => 8 Diphosphate + Undecaprenyl diphosphate in the cytosol. Undecaprenyl diphosphate synthase (EC 2.5.1.31), encoded by k141_9_193 or (k141_9_193 and k141_9_49). MetaNetX MNXR105043.
- 1-hydroxy-2-methyl-2-(E)-butenyl 4-diphosphate + H+ + Nicotinamide adenine dinucleotide - reduced => H2O + Isopentenyl diphosphate + Nicotinamide adenine dinucleotide in the cytosol. 1-hydroxy-2-methyl-2-(E)-butenyl 4-diphosphate reductase (ipdp) (EC 1.17.1.2), encoded by k141_27_334 or k141_9_109. MetaNetX MNXR100874.
- ATP + L-Cysteine + 1-deoxy-D-xylulose 5-phosphate + L-Tyrosine => 4-Hydroxy-benzyl alcohol + 4-Methyl-5-(2-phosphoethyl)-thiazole + L-Alanine + AMP + CO2 + H2O + H+ + Diphosphate in the cytosol. Thiazole phosphate synthesis, encoded by k141_17_89 or k141_17_90 or k141_27_290 or (k141_17_90 and k141_27_290) or (k141_17_89 and k141_17_91 and k141_27_290). MetaNetX MNXR104858.
- 2-Methyl-4-amino-5-hydroxymethylpyrimidine diphosphate + 4-Methyl-5-(2-phosphoethyl)-thiazole + H+ => Diphosphate + Thiamin monophosphate in the cytosol. Thiamine-phosphate diphosphorylase (EC 2.5.1.3), encoded by k141_27_230 or k141_9_185. Rhea 22328, 22329; KEGG R03223; MetaNetX MNXR104908.
- ATP + Thiamin monophosphate => ADP + Thiamine diphosphate in the cytosol. Thiamine-phosphate kinase (EC 2.7.4.16), no gene assigned. Rhea 15913, 15914; KEGG R00617; MetaNetX MNXR104907.
- H2O + Thiamine diphosphate => H+ + Phosphate + Thiamin monophosphate in the cytosol. Thiamin pyrophosphatase (EC 3.6.1.-, 3.6.1.15), encoded by k141_17_245. Rhea 27998, 27999; KEGG R00615; MetaNetX MNXR104756.
- L-Alanine + Pyridoxal 5'-phosphate => Pyridoxamine 5'-phosphate + Pyruvate in the cytosol. Alanine transaminase, encoded by k141_27_91. Rhea 30023, 30024; MetaNetX MNXR95699.
- H2O + Pyridoxamine 5'-phosphate => Phosphate + Pyridoxamine in the cytosol. Hypothetical enyme (EC 3.1.3.74), no gene assigned. Rhea 25135, 25136; KEGG R02494; MetaNetX MNXR100763.
- ATP + Pyridoxamine => ADP + H+ + Pyridoxamine 5'-phosphate in the cytosol. Pyridoxamine kinase (EC 2.7.1.35), encoded by k141_27_414. Rhea 25104, 25105; KEGG R02493; MetaNetX MNXR103357.
- ATP + L-Glutamate + TRNA (Glu) => AMP + L-Glutamyl-tRNA(Glu) + Diphosphate in the cytosol. Glutamyl-tRNA synthetase (EC 6.1.1.17, 6.1.1.24), encoded by k141_17_195. KEGG R05578; MetaNetX MNXR100295.
- L-Glutamyl-tRNA(Glu) + H+ + Nicotinamide adenine dinucleotide phosphate - reduced => L-Glutamate 1-semialdehyde + Nicotinamide adenine dinucleotide phosphate + TRNA (Glu) in the cytosol. Glutamyl-tRNA reductase (EC 1.2.1.70), no gene assigned. KEGG R04109; MetaNetX MNXR100294.
- L-Glutamate 1-semialdehyde + H2O + Nicotinamide adenine dinucleotide phosphate => L-Glutamate + 2 H+ + Nicotinamide adenine dinucleotide phosphate - reduced in the cytosol. GSEALD, no gene assigned.
- Glyceraldehyde 3-phosphate + L-Glutamine + D-Ribulose 5-phosphate <=> L-Glutamate + 3 H2O + H+ + Phosphate + Pyridoxal 5'-phosphate in the cytosol. Pyridoxal 5-phosphate synthase (EC 4.3.3.6), encoded by k141_14_101 or (k141_14_101 and k141_14_102). KEGG R07456; MetaNetX MNXR103369.
- D-Alanine + Pyridoxal 5'-phosphate => Pyridoxamine 5'-phosphate + Pyruvate in the cytosol. D-alanine transaminase, encoded by k141_27_91. Rhea 28562, 28563; KEGG R01147; MetaNetX MNXR95697.
- 5-amino-1-(5-phospho-D-ribosyl)imidazole + H2O + Nicotinamide adenine dinucleotide => 4-Amino-2-methyl-5-phosphomethylpyrimidine + 2 Formate + 3 H+ + Nicotinamide adenine dinucleotide - reduced in the cytosol. 4-amino-2-methyl-5-phosphomethylpyrimidine synthetase, encoded by k141_27_230. MetaNetX MNXR142626.
- 4-Amino-2-methyl-5-phosphomethylpyrimidine + ATP => 2-Methyl-4-amino-5-hydroxymethylpyrimidine diphosphate + ADP in the cytosol. Phosphomethylpyrimidine kinase (EC 2.7.4.7), encoded by k141_27_414 or k141_9_185. MetaNetX MNXR143305.
- 5-Amino-6-(5'-phosphoribosylamino)uracil + H+ + Nicotinamide adenine dinucleotide phosphate - reduced => 5-Amino-6-(5'-phosphoribitylamino)uracil + Nicotinamide adenine dinucleotide phosphate in the cytosol. 5-amino-6-(5-phosphoribosylamino)uracil reductase (EC 1.1.1.193), encoded by k141_17_446. Rhea 17845, 17846; KEGG R03458; MetaNetX MNXR95898.
- 5-Amino-6-(5'-phosphoribitylamino)uracil + H2O => 4-(1-D-Ribitylamino)-5-aminouracil + Phosphate in the cytosol. Pyrimidine phosphatase (EC 3.1.3.-, 3.1.3.104), encoded by k141_9_21. Rhea 25197, 25198; KEGG R07280; MetaNetX MNXR96145.
- 4-(1-D-Ribitylamino)-5-aminouracil + 3,4-dihydroxy-2-butanone 4-phosphate => 6,7-Dimethyl-8-(1-D-ribityl)lumazine + 2 H2O + Phosphate in the cytosol. Riboflavin synthase (EC 2.5.1.78, 2.5.1.9), no gene assigned. KEGG R04457; MetaNetX MNXR97501.
- 2 6,7-Dimethyl-8-(1-D-ribityl)lumazine => 4-(1-D-Ribitylamino)-5-aminouracil + Riboflavin C17H20N4O6 in the cytosol. Riboflavin synthase (EC 2.5.1.9), no gene assigned. Rhea 20772, 20773; KEGG R00066; MetaNetX MNXR103430.
- ATP + Riboflavin C17H20N4O6 => ADP + FMN C17H19N4O9P + H+ in the cytosol. Riboflavin kinase (EC 2.7.1.26), encoded by k141_17_379. Rhea 14357, 14358; KEGG R00549; MetaNetX MNXR103429.
- ATP + FMN C17H19N4O9P + H+ => Flavin adenine dinucleotide oxidized + Diphosphate in the cytosol. FMN adenylyltransferase (EC 2.7.7.2), encoded by k141_17_379. Rhea 17237, 17238; KEGG R00161; MetaNetX MNXR95501.
- FMN C17H19N4O9P + H+ + Nicotinamide adenine dinucleotide - reduced => Reduced FMN + Nicotinamide adenine dinucleotide in the cytosol. FMN reductase (EC 1.5.1.-, 1.5.1.36, 1.5.1.39, 1.5.1.41, 1.5.1.42), no gene assigned. Rhea 21620, 21621; KEGG R05705; MetaNetX MNXR99607.
- D-Ribulose 5-phosphate => 3,4-dihydroxy-2-butanone 4-phosphate + Formate in the cytosol. 3,4-Dihydroxy-2-butanone-4-phosphate synthase (EC 4.1.99.12), no gene assigned. KEGG R07281; MetaNetX MNXR97178.
- D-Erythrose 4-phosphate + H2O + Nicotinamide adenine dinucleotide <=> 4-Phospho-D-erythronate + 2 H+ + Nicotinamide adenine dinucleotide - reduced in the cytosol. Erythrose 4-phosphate dehydrogenase (EC 1.2.1.72), encoded by k141_9_107. Rhea 12056, 12057; KEGG R01825; MetaNetX MNXR97842.
- 4-Phospho-D-erythronate + Nicotinamide adenine dinucleotide <=> H+ + Nicotinamide adenine dinucleotide - reduced + 2-Oxo-3-hydroxy-4-phosphobutanoate in the cytosol. Erythronate 4-phosphate (4per) dehydrogenase (EC 1.1.1.290), encoded by k141_17_331 or k141_9_139. Rhea 18829, 18830; KEGG R04210; MetaNetX MNXR102495.
- Reduced ferredoxin + H+ + Nicotinamide adenine dinucleotide phosphate => Oxidized ferredoxin + Nicotinamide adenine dinucleotide phosphate - reduced in the cytosol. R01195, encoded by k141_17_53.
- ATP + GDP => AMP + H+ + Guanosine 3',5'-bis(diphosphate) in the cytosol. GDP diphosphokinase (EC 2.7.6.5), encoded by k141_9_35 or k141_9_65. Rhea 28098, 28099; MetaNetX MNXR100088.
- H2O + Guanosine 3',5'-bis(diphosphate) => GDP + Diphosphate in the cytosol. Guanosine-3',5'-bis(diphosphate) 3'-diphosphatase (EC 3.1.7.2), encoded by k141_9_35 or k141_9_65. Rhea 14253, 14254; KEGG R00336; MetaNetX MNXR103109.
- Oxidized glutathione + H+ + Nicotinamide adenine dinucleotide phosphate - reduced <=> 2 Reduced glutathione + Nicotinamide adenine dinucleotide phosphate in the cytosol. Glutathione oxidoreductase (EC 1.8.1.7), no gene assigned. Rhea 11740, 11741; KEGG R00115; MetaNetX MNXR100098.
- Reduced glutathione + H2O => Cys Gly + L-Glutamate in the periplasm. Glutathione hydralase (periplasmic) (EC 3.4.19.13), no gene assigned. Rhea 28807, 28808; KEGG R00494; MetaNetX MNXR100136.
- GTP + H2O => 2-Amino-4-hydroxy-6-(erythro-1,2,3-trihydroxypropyl)dihydropteridine triphosphate + Formate + H+ in the cytosol. GTP cyclohydrolase I (EC 3.5.4.16), encoded by k141_17_438. Rhea 17473, 17474; KEGG R00424; MetaNetX MNXR100453.
- 2-Amino-4-hydroxy-6-(erythro-1,2,3-trihydroxypropyl)dihydropteridine triphosphate + H2O => Dihydroneopterin monophosphate + H+ + Diphosphate in the cytosol. Dihydroneopterin triphosphate pyrophosphatase (EC 3.6.1.67), encoded by k141_13_3 or k141_21_22 or k141_27_549. Rhea 25302, 25303; KEGG R04638; MetaNetX MNXR97680.
- Dihydroneopterin monophosphate + H2O => Dihydroneopterin + Phosphate in the cytosol. Dihydroneopterin monophosphate dephosphorylase (EC 3.6.1.-), encoded by k141_13_3 or k141_21_22 or k141_25_17 or k141_27_549. Rhea 25306, 25307; KEGG R04621; MetaNetX MNXR126238.
- Dihydroneopterin <=> 6-hydroxymethyl dihydropterin + Glycolaldehyde in the cytosol. Dihydroneopterin aldolase reversible (EC 4.1.2.25), encoded by k141_17_440. Rhea 10540, 10541; KEGG R03504; MetaNetX MNXR125603.
- 6-hydroxymethyl dihydropterin + ATP => 6-hydroxymethyl-dihydropterin pyrophosphate + AMP + H+ in the cytosol. 6-hydroxymethyl-dihydropterin pyrophosphokinase (EC 2.7.6.3), encoded by k141_17_439 or k141_17_440. Rhea 11412, 11413; KEGG R03503; MetaNetX MNXR100694.
- ATP + GTP => AMP + Guanosine 3'-diphosphate 5'-triphosphate + H+ in the cytosol. GTP diphosphokinase (EC 2.7.6.5), encoded by k141_9_35 or k141_9_65. Rhea 22088, 22089; KEGG R00429; MetaNetX MNXR100457.
- Guanosine 3'-diphosphate 5'-triphosphate + H2O => GTP + Diphosphate in the cytosol. Guanosine 3'-diphosphate 5'-triphosphate 3'-diphosphatase (EC 3.1.7.2), encoded by k141_9_35. Rhea 33055, 33056; MetaNetX MNXR100094.
- Guanosine 3'-diphosphate 5'-triphosphate + H2O => H+ + Phosphate + Guanosine 3',5'-bis(diphosphate) in the cytosol. Guanosine-5'-triphosphate,3'-diphosphate diphosphatase (EC 3.6.1.11, 3.6.1.40), encoded by k141_27_361 or k141_9_258. Rhea 13073, 13074; KEGG R03409; MetaNetX MNXR100099.
- 4-Methyl-5-(2-hydroxyethyl)-thiazole + ATP => 4-Methyl-5-(2-phosphoethyl)-thiazole + ADP + H+ in the cytosol. Hydroxyethylthiazole kinase (EC 2.7.1.50), encoded by k141_9_183. Rhea 24212, 24213; KEGG R04448; MetaNetX MNXR100611.
- 4-Amino-5-hydroxymethyl-2-methylpyrimidine + ATP => 4-Amino-2-methyl-5-phosphomethylpyrimidine + ADP + H+ in the cytosol. Hydroxymethylpyrimidine kinase (ATP) (EC 2.7.1.49), encoded by k141_9_185. MetaNetX MNXR143164.
- Lipoyl-AMP => AMP + Lipoate (protein bound) in the cytosol. Lipoyl-adenylate protein ligase, encoded by k141_28_13. MetaNetX MNXR101080.
- ATP + L-Threonine => ADP + H+ + L-Threonine O-3-phosphate in the cytosol. L threonine kinase (EC 2.7.1.177), encoded by k141_17_37. Rhea 33707, 33708; KEGG R06531; MetaNetX MNXR101251.
- H2O + Nicotinamide adenine dinucleotide => AMP + 2 H+ + NMN in the cytosol. NAD diphosphatase (EC 3.6.1.22, 3.6.1.9), encoded by k141_27_30 or k141_28_7. Rhea 11800, 11801; KEGG R00103; MetaNetX MNXR101861.
- ATP + H+ + NMN => Nicotinamide adenine dinucleotide + Diphosphate in the cytosol. Nicotinamide-nucleotide adenylyltransferase (EC 2.7.7.1, 2.7.7.18), encoded by k141_27_94. Rhea 21360, 21361; KEGG R00137; MetaNetX MNXR95841.
- ATP + Nicotinamide adenine dinucleotide => ADP + H+ + Nicotinamide adenine dinucleotide phosphate in the cytosol. NAD kinase (EC 2.7.1.23), encoded by k141_27_70. Rhea 18629, 18630; KEGG R00104; MetaNetX MNXR101882.
- ATP + Deamino-NAD+ + Ammonium => AMP + H+ + Nicotinamide adenine dinucleotide + Diphosphate in the cytosol. NAD synthase (nh3) (EC 6.3.1.5, 6.3.5.1), encoded by k141_9_19. Rhea 21188, 21189; KEGG R00189; MetaNetX MNXR101897.
- H2O + Nicotinamide => Nicotinate + Ammonium in the cytosol. Nicotinamidase (EC 3.5.1.19), encoded by k141_27_175. Rhea 14545, 14546; KEGG R01268; MetaNetX MNXR101977.
- ATP + H2O + Nicotinate + 5-Phospho-alpha-D-ribose 1-diphosphate => ADP + Nicotinate D-ribonucleotide + Phosphate + Diphosphate in the cytosol. Nicotinic acid mononucleotide pyrophosphorylase (EC 6.3.4.21), encoded by k141_17_247. Rhea 36163, 36164; KEGG R01724; MetaNetX MNXR101909.
- O-Succinylbenzoyl-CoA => Coenzyme A + 1,4-Dihydroxy-2-naphthoate in the cytosol. Naphthoate synthase (EC 4.1.3.36), no gene assigned. Rhea 15525, 15526; KEGG R04150; MetaNetX MNXR102012.
- Dihydroxyacetone phosphate + L-Glutamine + D-Ribulose 5-phosphate => L-Glutamate + 3 H2O + H+ + Phosphate + Pyridoxal 5'-phosphate in the cytosol. PDBL_3, encoded by k141_14_101 and k141_14_102.
- Dihydroxyacetone phosphate + L-Glutamine + Alpha-D-Ribose 5-phosphate => L-Glutamate + 3 H2O + H+ + Phosphate + Pyridoxal 5'-phosphate in the cytosol. PDBL_4, encoded by k141_14_101 and k141_14_102.
- 2 5-Amino-4-oxopentanoate => 2 H2O + H+ + Porphobilinogen in the cytosol. Porphobilinogen synthase (EC 4.2.1.24), no gene assigned. Rhea 24064, 24065; KEGG R00036; MetaNetX MNXR103095.
- ATP + Pyridoxine => ADP + H+ + Pyridoxine 5'-phosphate in the cytosol. Pyridoxine kinase (EC 2.7.1.35), encoded by k141_27_414. Rhea 25108, 25109; KEGG R01909; MetaNetX MNXR103362.
- Nicotinamide adenine dinucleotide + Pyridoxine 5'-phosphate => H+ + Nicotinamide adenine dinucleotide - reduced + Pyridoxal 5'-phosphate in the cytosol. Pyridoxine 5'-phosphate oxidase (anaerboic, no gene assigned. MetaNetX MNXR102437.
- S-Adenosyl-L-methionine + Nicotinamide adenine dinucleotide phosphate - reduced + L-Tyrosine => P-Cresol + 5'-Deoxyadenosine + Dehydroglycine + H+ + L-Methionine + Nicotinamide adenine dinucleotide phosphate in the cytosol. Tyrosine lyase (EC 4.1.99.19), encoded by k141_17_89. Rhea 26361, 26362; MetaNetX MNXR104993.
- 5'-Deoxyadenosine + H2O => 5'-deoxyribose + Adenine in the cytosol. 5'-deoxyadenosine nuclosidase, no gene assigned. Rhea 29859, 29860; MetaNetX MNXR95069.
- Hydroxymethylbilane => H2O + Uroporphyrinogen III in the cytosol. Uroporphyrinogen-III synthase (EC 4.2.1.75), no gene assigned. Rhea 18965, 18966; KEGG R03165; MetaNetX MNXR105139.
- 4 H+ + Uroporphyrinogen III => 4 CO2 + Coproporphyrinogen III in the cytosol. Uroporphyrinogen decarboxylase (uroporphyrinogen III) (EC 4.1.1.37), no gene assigned. Rhea 19865, 19866; KEGG R03197; MetaNetX MNXR105140.
- Coproporphyrinogen III + 2 H+ + O2 => 2 CO2 + 2 H2O + Protoporphyrinogen IX in the cytosol. Coproporphyrinogen oxidase (O2 required) (EC 1.3.3.3), encoded by k141_27_253. Rhea 18257, 18258; KEGG R03220; MetaNetX MNXR96880.
- 1.5 O2 + Protoporphyrinogen IX => 3 H2O + Protoporphyrin in the cytosol. Protoporphyrinogen oxidase (aerobic) (EC 1.3.3.4), no gene assigned. MetaNetX MNXR103128.
- Fe2+ + Protoporphyrin => 2 H+ + Protoheme in the cytosol. Ferrochelatase (EC 4.99.1.1), no gene assigned. Rhea 22584, 22585; KEGG R00310; MetaNetX MNXR99471.
- 2 S-Adenosyl-L-methionine + Coproporphyrinogen III => 2 CO2 + 2 5'-Deoxyadenosine + 2 L-Methionine + Protoporphyrinogen IX in the cytosol. Oxygen Independent coproporphyrinogen-III oxidase (EC 1.3.98.3, 1.3.99.22), encoded by k141_27_253. Rhea 15425, 15426; KEGG R06895; MetaNetX MNXR96881.
- L-Aspartate + H+ => Beta-Alanine + CO2 in the cytosol. Aspartate 1-decarboxylase (EC 4.1.1.11, 4.1.1.15), no gene assigned. Rhea 19497, 19498; KEGG R00489; MetaNetX MNXR96077.
- Beta-Alanine + ATP + (R)-Pantoate => AMP + H+ + (R)-Pantothenate + Diphosphate in the cytosol. Pantothenate synthase (EC 6.3.2.1), encoded by k141_27_134. Rhea 10912, 10913; KEGG R02473; MetaNetX MNXR102345.
- ATP + (R)-Pantothenate => D-4'-Phosphopantothenate + ADP + H+ in the cytosol. Pantothenate kinase (EC 2.7.1.33), encoded by k141_27_559. Rhea 16373, 16374; KEGG R03018; MetaNetX MNXR103050.
- D-4'-Phosphopantothenate + CTP + L-Cysteine => N-((R)-4-Phosphopantothenoyl)-L-cysteine + CMP + H+ + Diphosphate in the cytosol. Phosphopantothenate-cysteine ligase (EC 6.3.2.5), encoded by k141_27_558. Rhea 19397, 19398; KEGG R04231; MetaNetX MNXR103119.
- N-((R)-4-Phosphopantothenoyl)-L-cysteine + H+ => CO2 + Pantetheine 4'-phosphate in the cytosol. Phosphopantothenoylcysteine decarboxylase (EC 4.1.1.36), encoded by k141_27_558. Rhea 16793, 16794; KEGG R03269; MetaNetX MNXR103098.
- ATP + H+ + Pantetheine 4'-phosphate => Dephospho-CoA + Diphosphate in the cytosol. Pantetheine-phosphate adenylyltransferase (EC 2.7.7.3), encoded by k141_17_241 or k141_27_333. Rhea 19801, 19802; KEGG R03035; MetaNetX MNXR95892.
- ATP + Dephospho-CoA => ADP + Coenzyme A + H+ in the cytosol. Dephospho-CoA kinase (EC 2.7.1.24), encoded by k141_27_333. Rhea 18245, 18246; KEGG R00130; MetaNetX MNXR97762.
- 3-Methyl-2-oxobutanoate + H2O + 5,10-Methylenetetrahydrofolate => 2-Dehydropantoate + 5,6,7,8-Tetrahydrofolate in the cytosol. 3-methyl-2-oxobutanoate hydroxymethyltransferase (EC 2.1.2.11), no gene assigned. Rhea 11824, 11825; KEGG R01226; MetaNetX MNXR101702.
- 2-Dehydropantoate + H+ + Nicotinamide adenine dinucleotide phosphate - reduced => Nicotinamide adenine dinucleotide phosphate + (R)-Pantoate in the cytosol. 2-dehydropantoate 2-reductase (EC 1.1.1.169), encoded by k141_17_74 or k141_17_75 or k141_27_533. Rhea 16233, 16234; KEGG R02472; MetaNetX MNXR97779.
- 4-Hydroxy-L-threonine + ATP => ADP + H+ + O-Phospho-4-hydroxy-L-threonine in the cytosol. 4-Hydroxy-L-threonine kinase (EC 2.7.1), no gene assigned. Rhea 28787, 28788; MetaNetX MNXR95023.
- H2O + O-Phospho-4-hydroxy-L-threonine => 4-Hydroxy-L-threonine + Phosphate in the cytosol. 4-Hydroxy-L-threonine synthase (EC 4.2.3.1), encoded by k141_27_90. Rhea 30659, 30660; KEGG R05086; MetaNetX MNXR95024.

Subsystem: Cofactor and Prosthetic Group Biosynthesis